A KEGG organism pathway
Organism: Streptomyces sp. FR-008 (Prokaryotes > Bacteria > Actinomycetota > Streptomyces)
The steps and any description are KEGG's general ones. This genome's genes are matched to them by orthology.
Only part of this genome's gene assignments is listed here.

## Reaction sequence 1
(1) UMP <=> UDP. ATP + UMP <=> ADP + UDP (R00158, EC 2.7.4.22). Catalysed by uridylate kinase: SFR_1572.
(2) UDP <=> UTP. ATP + UDP <=> ADP + UTP (R00156, EC 2.7.4.6). Catalysed by nucleoside-diphosphate kinase: ndk (SFR_5087).
(3) UTP => CTP. ATP + UTP + Ammonia <=> ADP + Orthophosphate + CTP (R00571, EC 6.3.4.2). Catalysed by CTP synthase: pyrG (SFR_5903). Alternatively: ATP + UTP + L-Glutamine + H2O <=> ADP + Orthophosphate + CTP + L-Glutamate (R00573, EC 6.3.4.2). Catalysed by CTP synthase: pyrG.
(4) CTP <=> CDP. ATP + CDP <=> ADP + CTP (R00570, EC 2.7.4.6). Catalysed by nucleoside-diphosphate kinase: ndk.

## Reaction sequence 2 (genes listed for only part of it)
(1) UDP => dUDP. Reaction R02018.
(2) dUDP <=> dUTP. ATP + dUDP <=> ADP + dUTP (R02331, EC 2.7.4.6). Catalysed by nucleoside-diphosphate kinase: ndk.
(3) dUTP => dUMP. dUTP + H2O <=> dUMP + Diphosphate (R02100, EC 3.6.1.23). Catalysed by dUTP diphosphatase: SFR_1341.
(4) dUMP => dTMP. 5,10-Methylenetetrahydrofolate + dUMP + NADPH + H+ <=> Tetrahydrofolate + dTMP + NADP+ (R06613, EC 2.1.1.148). Catalysed by thymidylate synthase (FAD): thyX (SFR_1484).
(5) dTMP => dTDP. ATP + dTMP <=> ADP + dTDP (R02094, EC 2.7.4.9). Catalysed by dTMP kinase: SFR_3276.
(6) dTDP <=> dTTP. ATP + dTDP <=> ADP + dTTP (R02093, EC 2.7.4.6). Catalysed by nucleoside-diphosphate kinase: ndk.

## Further reactions
- 3-Ureidopropionate => beta-Alanine. 3-Ureidopropionate + H2O <=> beta-Alanine + CO2 + Ammonia (R00905, EC 3.5.1.6). Catalysed by beta-ureidopropionase: SFR_0805.
- (R)-3-Ureidoisobutyrate => (R)-3-Amino-2-methylpropanoate. (R)-3-Ureidoisobutyrate + H2O <=> (R)-3-Amino-2-methylpropanoate + CO2 + Ammonia (R04666, EC 3.5.1.6). Catalysed by beta-ureidopropionase: SFR_0805.
- L-Glutamine => Carbamoyl phosphate. 2 ATP + L-Glutamine + HCO3- + H2O <=> 2 ADP + Orthophosphate + L-Glutamate + Carbamoyl phosphate (R00575, EC 6.3.5.5). Catalysed by carbamoyl-phosphate synthase large subunit: carB (SFR_6243); carbamoyl-phosphate synthase small subunit: carA (SFR_6242).
- Carbamoyl phosphate => N-Carbamoyl-L-aspartate. Carbamoyl phosphate + L-Aspartate <=> Orthophosphate + N-Carbamoyl-L-aspartate (R01397, EC 2.1.3.2). Catalysed by aspartate carbamoyltransferase catalytic subunit: pyrB (SFR_6239).
- N-Carbamoyl-L-aspartate <=> (S)-Dihydroorotate. (S)-Dihydroorotate + H2O <=> N-Carbamoyl-L-aspartate (R01993, EC 3.5.2.3). Catalysed by dihydroorotase: pyrC (SFR_6240).
- Orotate + 5-Phospho-alpha-D-ribose 1-diphosphate <=> Orotidine 5'-phosphate. Orotidine 5'-phosphate + Diphosphate <=> Orotate + 5-Phospho-alpha-D-ribose 1-diphosphate (R01870, EC 2.4.2.10). Catalysed by orotate phosphoribosyltransferase: SFR_3811.
- Uracil => UMP. UMP + Diphosphate <=> Uracil + 5-Phospho-alpha-D-ribose 1-diphosphate (R00966, EC 2.4.2.9). Catalysed by pyrimidine operon attenuation protein / uracil phosphoribosyltransferase: pyrR (SFR_6238).
- UMP => Uridine. UMP + H2O <=> Uridine + Orthophosphate (R00963, EC 3.1.3.5). Catalysed by 5'-nucleotidase: SFR_3938; 5'-nucleotidase: SFR_2263.
- dUMP => dUDP. ATP + dUMP <=> ADP + dUDP (R02098, EC 2.7.4.9). Catalysed by dTMP kinase: SFR_3276.
- dUMP => Deoxyuridine. dUMP + H2O <=> Deoxyuridine + Orthophosphate (R02102, EC 3.1.3.5). Catalysed by 5'-nucleotidase: SFR_3938; 5'-nucleotidase: SFR_2263.
- Deoxyuridine <=> Uracil. Deoxyuridine + Orthophosphate <=> Uracil + 2-Deoxy-D-ribose 1-phosphate (R02484, EC 2.4.2.4). Catalysed by thymidine phosphorylase: deoA (SFR_4682).
- dTMP => Thymidine. dTMP + H2O <=> Thymidine + Orthophosphate (R01569, EC 3.1.3.5). Catalysed by 5'-nucleotidase: SFR_3938; 5'-nucleotidase: SFR_2263.
- Thymidine <=> Thymine + 2-Deoxy-D-ribose 1-phosphate. Thymidine + Orthophosphate <=> Thymine + 2-Deoxy-D-ribose 1-phosphate (R01570, EC 2.4.2.4). Catalysed by thymidine phosphorylase: deoA.
- dTTP => dTMP. dTTP + H2O <=> dTMP + Diphosphate (R11323, EC 3.6.1.-). Catalysed by nucleoside triphosphate pyrophosphatase: SFR_4728.
- UTP => UMP. UTP + H2O <=> UMP + Diphosphate (R00662, EC 3.6.1.-). Catalysed by nucleoside triphosphate pyrophosphatase: SFR_4728.
- CTP => CMP. CTP + H2O <=> CMP + Diphosphate (R00515, EC 3.6.1.-). Catalysed by nucleoside triphosphate pyrophosphatase: SFR_4728.
- CMP => Cytidine. CMP + H2O <=> Cytidine + Orthophosphate (R00511, EC 3.1.3.5). Catalysed by 5'-nucleotidase: SFR_3938; 5'-nucleotidase: SFR_2263.
- CMP <=> CDP. ATP + CMP <=> ADP + CDP (R00512, EC 2.7.4.25). Catalysed by CMP/dCMP kinase: cmk (SFR_5916).
- dCDP <=> dCTP. ATP + dCDP <=> ADP + dCTP (R02326, EC 2.7.4.6). Catalysed by nucleoside-diphosphate kinase: ndk.
- dCMP => Deoxycytidine. dCMP + H2O <=> Deoxycytidine + Orthophosphate (R01664, EC 3.1.3.5). Catalysed by 5'-nucleotidase: SFR_3938; 5'-nucleotidase: SFR_2263.
- dCMP <=> dCDP. ATP + dCMP <=> ADP + dCDP (R01665, EC 2.7.4.25). Catalysed by CMP/dCMP kinase: cmk.
- 2'-Deoxy-5-hydroxymethylcytidine-5'-diphosphate => 2'-Deoxy-5-hydroxymethylcytidine-5'-triphosphate. 2'-Deoxy-5-hydroxymethylcytidine-5'-diphosphate + ATP <=> 2'-Deoxy-5-hydroxymethylcytidine-5'-triphosphate + ADP (R00139, EC 2.7.4.6). Catalysed by nucleoside-diphosphate kinase: ndk.
- Deoxycytidine => Deoxyuridine. Deoxycytidine + H2O <=> Deoxyuridine + Ammonia (R02485, EC 3.5.4.5). Catalysed by cytidine deaminase: SFR_4681.
- dCTP => dUTP. dCTP + H2O <=> dUTP + Ammonia (R02325, EC 3.5.4.13). Catalysed by dCTP deaminase: SFR_3743.
- Cytidine => Uridine. Cytidine + H2O <=> Uridine + Ammonia (R01878, EC 3.5.4.5). Catalysed by cytidine deaminase: SFR_4681.

This pathway is Pyrimidine metabolism - Streptomyces sp. FR-008.
KEGG pathway stfr00240
Class: Metabolism > Nucleotide metabolism

## Modules complete in this genome
- Pyrimidine ribonucleotide biosynthesis, UMP => UDP/UTP,CDP/CTP (M00052)
